A KEGG organism pathway
Organism: Klebsiella pneumoniae PMK1 (Prokaryotes > Bacteria > Enterobacteria > Klebsiella)
Projected from a reference pathway through KEGG orthologs, so not all of it need apply to this organism.

Reactions
  epsilon-Caprolactone => 6-Hydroxyhexanoic acid. epsilon-Caprolactone + H2O <=> 6-Hydroxyhexanoic acid (R03751, EC 3.1.1.17). Catalysed by gluconolactonase: gnl (PMK1_01487).
  5-Carboxy-2-pentenoyl-CoA => (3S)-3-Hydroxyadipyl-CoA. 5-Carboxy-2-pentenoyl-CoA + H2O <=> (3S)-3-Hydroxyadipyl-CoA (R06942, EC 4.2.1.17). Catalysed by enoyl-CoA hydratase: paaF (PMK1_03792); 3-hydroxyacyl-CoA dehydrogenase / enoyl-CoA hydratase / 3-hydroxybutyryl-CoA epimerase: fadJ (PMK1_00220); 3-hydroxyacyl-CoA dehydrogenase / enoyl-CoA hydratase / 3-hydroxybutyryl-CoA epimerase / enoyl-CoA isomerase: fadB (PMK1_01827).
  (3S)-3-Hydroxyadipyl-CoA => 3-Oxoadipyl-CoA. (3S)-3-Hydroxyadipyl-CoA + NAD+ <=> 3-Oxoadipyl-CoA + NADH + H+ (R06941, EC 1.1.1.35). Catalysed by 3-hydroxyacyl-CoA dehydrogenase / enoyl-CoA hydratase / 3-hydroxybutyryl-CoA epimerase: fadJ; 3-hydroxyacyl-CoA dehydrogenase / enoyl-CoA hydratase / 3-hydroxybutyryl-CoA epimerase / enoyl-CoA isomerase: fadB.

This pathway is Caprolactam degradation - Klebsiella pneumoniae PMK1.
KEGG pathway kpx00930
Class: Metabolism > Xenobiotics biodegradation and metabolism
